One subsystem of AGORA2 Vibrio fluvialis I21563, a genome-scale metabolic model of Vibrio fluvialis I21563, version 2.01: 6 reactions and 8 genes.

reaction | equation | compartment | EC | gene rule | PMID
Sulfate adenyltransferase | ATP + GTP + H2O + sulfate => 5-adenylyl sulfate(2-) + GDP + phosphate + Diphosphate | cytosol | 2.7.7.4 | (g.210315.CDS.98) and (g.210315.CDS.201) | -
Thiosulfate Sulfurtransferase | hydrogen cyanide + thiosulfate(2-) <=> H+ + Sulfite + thiocyanate | cytosol | 2.8.1.1 | g.210315.CDS.3277 | -
sulfite reductase (NADPH2) | 3 H2O + Hydrogen sulfide + 3 NADP+ <=> 5 H+ + 3 NADPH + Sulfite | cytosol | 1.8.2.2 | (g.210315.CDS.3987) and (g.210315.CDS.3934) | -
Thiosulfate thiol sulfurtransferase | 2 Reduced glutathione + thiosulfate(2-) <=> Oxidized glutathione + Hydrogen sulfide + Sulfite | cytosol | - | g.210315.CDS.3072 | -
AMP,sulfite:thioredoxin-disulfide oxidoreductase(adenosine-5-phosphosulfate-forming) | H2O + Phosphoadenosine phosphosulfate + Reduced thioredoxin => AMP + 2 H+ + phosphate + Sulfite + Oxidized thioredoxin | cytosol | 1.8.4.10 | g.210315.CDS.4000 | -
Thioredoxin reductase (EC 1.8.1.9) | H+ + NADPH + Oxidized thioredoxin <=> NADP+ + Reduced thioredoxin | cytosol | 1.8.1.9 | g.210315.CDS.2715 | -

Subsystem: Sulfur metabolism